Xenobiotics metabolism in Enterococcus faecium EnGen0321
Subsystem of AGORA2 Enterococcus faecium EnGen0321, a genome-scale metabolic model of Enterococcus faecium EnGen0321, version 2.01. It holds 36 reactions and 39 genes.

- Aldophosphamide + proton + Nicotinamide adenine dinucleotide - reduced <-> Alcophosphamide + Nicotinamide adenine dinucleotide in the cytosol. alcophosphamide:NAD+ oxidoreductase, encoded by UKM_RS09600 or E6A31_RS02965 or E6A31_RS13330 or E6A31_RS07065 or UKM_RS07100 or WP_002287572.1 or E6A31_RS00955 or WP_002303106.1.
- Water + Nicotinamide adenine dinucleotide + o-Formylbenzoic acid <-> 2 proton + Nicotinamide adenine dinucleotide - reduced + Phthalate in the cytosol. 2-carboxybenzaldehyde dehydrogenase, encoded by UKM_RS06665 or E6A31_RS02070.
- proton + 2,3,5-Trichloro-cis,cis-muconate <-> Hydrochloric Acid + 2,5-Dichloro-carboxymethylenebut-2-en-4-olide in the cytosol. 2-chloro-2,5-dihydro-5-oxofuran-2-acetate lyase, encoded by E6A31_RS06445 or WP_002305772.1.
- 3-Chloro-cis,cis-muconate + proton <-> Hydrochloric Acid + 4-Carboxymethylenebut-2-en-4-olide in the cytosol. 3-Chloro-cis,cis-muconate cycloisomerisation, encoded by WP_002305772.1 or E6A31_RS06445.
- Hydrochloric Acid + trans-2-Chlorodienelactone <-> 2,5-Dichloro-cis,cis-muconate + proton in the cytosol. 2,5-Dichloro-cis,cis-muconate synthase, encoded by E6A31_RS06445 or WP_002305772.1.
- Dichloromethane + Water <-> 2 Hydrochloric Acid + formaldehyde in the cytosol. Dichloromethane chloride-lyase (chloride-hydrolysing), encoded by E6A31_RS11670 or UKM_RS07775.
- formaldehyde + Mycothiol + Nicotinamide adenine dinucleotide <-> proton + Nicotinamide adenine dinucleotide - reduced + S-Formylmycothiol in the cytosol. formaldehyde:NAD+ oxidoreductase (mycothiol-formylating), encoded by E6A31_RS02070 or UKM_RS06665.
- Cyanohydrin <-> hydrogen cyanide + Ketone in the cytosol. Cyanohydrin benzaldehyde-lyase, encoded by WP_002336645.1.
- cis-3-Chloro-2-propene-1-ol + Nicotinamide adenine dinucleotide <-> cis-3-Chloroallyl aldehyde + proton + Nicotinamide adenine dinucleotide - reduced in the cytosol. cis-3-Chloro-2-propene-1-ol:NAD+ oxidoreductase, encoded by UKM_RS07100 or E6A31_RS07065 or E6A31_RS00955 or WP_002287572.1 or WP_002303106.1 or E6A31_RS02965 or UKM_RS09600 or E6A31_RS13330.
- Cyclopropylmelamine + Water + proton <-> N-Cyclopropylammeline + Ammonium in the cytosol. Cyromazine hydrolase, encoded by UKM_RS17240.
- N-Cyclopropylammeline + Water + proton <-> N-Cyclopropylammelide + Ammonium in the cytosol. N-Cyclopropylammeline Hydrolase, encoded by UKM_RS17240.
- N-Cyclopropylammelide + Water + proton <-> Cyanuric acid + Cyclopropylamine in the cytosol. N-Cyclopropylammelide Hydrolase, encoded by UKM_RS17240.
- 2,3-Dihydroxybenzoate <-> Catechol + Carbon dioxide in the cytosol. 2,3-Dihydroxybenzoate carboxy-lyase, encoded by budA.
- 5,6-Dihydro-5-fluorouracil + Water <-> alpha-Fluoro-beta-ureidopropionic acid + proton in the cytosol. 5,6-dihydro-5-fluorouracil amidohydrolase, encoded by UKM_RS12585.
- 5-Deoxy-5-fluorocytidine + Water + proton <-> 5-Deoxy-5-fluorouridine + Ammonium in the cytosol. 5-deoxy-5-fluorocytidine aminohydrolase, encoded by UKM_RS05285.
- N-Formimino-L-aspartate <-> Water + Imidazolone acetate in the cytosol. N-Formimino-L-aspartate hydroxylase, encoded by UKM_RS16355.
- 2-Fluoro-cis,cis-muconate + proton <-> 5-Fluoromuconolactone in the cytosol. 5-fluoromuconolactone lyase (decyclizing), encoded by E6A31_RS06445 or WP_002305772.1.
- 5-Fluorouracil + proton + 5-Phospho-alpha-D-ribose 1-diphosphate <-> 5-Fluorouridine monophosphate + Diphosphate in the cytosol. 5-fluorouridine monophosphate:diphosphate phospho-alpha-D-ribosyl-transferase, encoded by WP_002288013.1 or UKM_RS17410.
- epsilon-Caprolactam + Water <-> 6-Aminohexanoate in the cytosol. 2-Hydroxy-cyclohexan-1-one amidohydrolase, encoded by UKM_RS16355.
- Chloral Hydrate + proton + Nicotinamide adenine dinucleotide - reduced -> Trichloroethanol + Water + Nicotinamide adenine dinucleotide in the cytosol. Trichloroethanol:NAD+ Oxidoreductase (EC 1.1.1.1), encoded by E6A31_RS02965 or UKM_RS09600 or E6A31_RS13330 or UKM_RS07100 or E6A31_RS07065 or E6A31_RS00955 or WP_002287572.1 or WP_002303106.1.
- 2-Hydroxy-4-hydroxymethyl-benzaldehyde + Water + Nicotinamide adenine dinucleotide <-> 4-Hydroxymethylsalicylate + 2 proton + Nicotinamide adenine dinucleotide - reduced in the cytosol. 4-Hydroxymethylsalicylaldehyde: NAD+ Oxidoreductase, encoded by E6A31_RS02070 or UKM_RS06665.
- 1-Hydroxy-2-naphthaldehyde + Water + Nicotinamide adenine dinucleotide <-> 1-Hydroxy-2-naphthoate + 2 proton + Nicotinamide adenine dinucleotide - reduced in the cytosol. 1-Hydroxy-2-naphthaldehyde: NAD+ Oxidoreductase, encoded by UKM_RS06665 or E6A31_RS02070.
- 4-Hydroxy-5-phenyltetrahydro-1,3-oxazin-2-one + Nicotinamide adenine dinucleotide <-> 5-Phenyl-1,3-oxazinane-2,4-dione + proton + Nicotinamide adenine dinucleotide - reduced in the cytosol. 4-hydroxy-5-phenyltetrahydro-1,3-oxazin-2-one:NAD+ oxidoreductase, encoded by WP_002303106.1 or WP_002287572.1 or E6A31_RS00955 or E6A31_RS07065 or UKM_RS07100 or E6A31_RS13330 or UKM_RS09600 or E6A31_RS02965.
- ATP + Deoxy-5-methylcytidylate <-> 5-Methyldeoxycytidine diphosphate + ADP in the cytosol. ATP:5-methyldeoxycytidine-5-phosphate phosphotransferase, encoded by pyrH.
- Water + 2-Hydroxy-3-methylbenzaldehyde + Nicotinamide adenine dinucleotide <-> 3-Methylsalicylate + 2 proton + Nicotinamide adenine dinucleotide - reduced in the cytosol. 3-Methylsalicylaldehyde: NAD+ Oxidoreductase, encoded by UKM_RS06665 or E6A31_RS02070.
- 1-Naphthaldehyde + Water + Nicotinamide adenine dinucleotide <-> alpha-Naphthoic acid + 2 proton + Nicotinamide adenine dinucleotide - reduced in the cytosol. 1-Naphthaldehyde: NAD+ Oxidoreductase, encoded by E6A31_RS02070 or UKM_RS06665.
- 2-Naphthaldehyde + Water + Nicotinamide adenine dinucleotide <-> beta-Naphthoic acid + 2 proton + Nicotinamide adenine dinucleotide - reduced in the cytosol. 2-Naphthaldehyde: NAD+ Oxidoreductase, encoded by E6A31_RS02070 or UKM_RS06665.
- Water + Penicillin <-> proton + Penicilloic acid in the cytosol. Penicillin hydrolase, encoded by UKM_RS12585.
- Water + Penicillin G -> Benzylpenicilloic acid + proton in the cytosol. Penicillin G Hydrolase, encoded by UKM_RS12585.
- Water + Paraoxon <-> 4-nitrophenolate + Diethylphosphoric acid + proton in the cytosol. Paraoxon Hydrolase, encoded by UKM_RS15115 or WP_002288430.1 or UKM_RS15110.
- Water + Parathion <-> 4-nitrophenolate + Diethylthiophosphoric acid + proton in the cytosol. Parathion Hydrolase, encoded by UKM_RS15115 or WP_002288430.1 or UKM_RS15110.
- 2-Phenyl-1,3-propanediol monocarbamate + Nicotinamide adenine dinucleotide <-> 3-Carbamoyl-2-phenylpropionaldehyde + proton + Nicotinamide adenine dinucleotide - reduced in the cytosol. 2-phenyl-1,3-propanediol monocarbamate:NAD+ oxidoreductase, encoded by UKM_RS09600 or E6A31_RS02965 or E6A31_RS13330 or WP_002303106.1 or E6A31_RS07065 or UKM_RS07100 or WP_002287572.1 or E6A31_RS00955.
- ATP + Streptomycin <-> ADP + Streptomycin 6-phosphate in the cytosol. ATP:streptomycin 6-phosphotransferase, encoded by WP_002317563.1 or UKM_RS10780 or UKM_RS09670 or UKM_RS06005 or E6A31_RS01965.
- Nicotinamide adenine dinucleotide + trans-3-Chloro-2-propene-1-ol <-> proton + Nicotinamide adenine dinucleotide - reduced + trans-3-Chloroallyl aldehyde in the cytosol. trans-3-Chloro-2-propene-1-ol:NAD+ oxidoreductase, encoded by WP_002303106.1 or E6A31_RS00955 or WP_002287572.1 or UKM_RS07100 or E6A31_RS07065 or E6A31_RS13330 or E6A31_RS02965 or UKM_RS09600.
- 6-Thioinosine 5-monophosphate + Water + Nicotinamide adenine dinucleotide <-> 6-Thioxanthine 5-monophosphate + proton + Nicotinamide adenine dinucleotide - reduced in the cytosol. 6-thioinosine 5-monophosphate:NAD+ oxidoreductase, encoded by guaB.
- ATP + Viomycin <-> ADP + proton + O-Phosphoviomycin in the cytosol. ATP:viomycin O-phosphotransferase, encoded by E6A31_RS07520 or E6A31_RS04595 or E6A31_RS11590 or UKM_RS14255 or E6A31_RS07250 or WP_010782558.1 or E6A31_RS02605.